# De Novo Triacylglycerol Biosynthesis TG(14:0/14:1(9Z)/15:0) (SMP0072682, PW073698)

Organism: Bos taurus
Category: Metabolic

## Description
A triglyceride (TG, triacylglycerol, TAG, or triacylglyceride) is an ester derived from glycerol and three fatty acids. Triglycerides are the main constituents of body fat in humans and other animals, as well as vegetable fat. They are also present in the blood to enable the bidirectional transference of adipose fat and blood glucose from the liver, and are a major component of human skin oils (Wikipedia). De novo biosynthesis of triglycerides is also known as the phosphatidic acid pathway, and it is mainly associated with the liver and adipose tissue. All membrane-localized enzymes are coloured dark green in the image. First, dihydroxyacetone phosphate (or glycerone phosphate) from glycolysis is used by the cytosolic enzyme glycerol-3-phosphate dehydrogenase [NAD(+)] to synthesize sn-glycerol 3-phosphate. Second, the mitochondrial outer membrane enzyme glycerol-3-phosphate acyltransferase esterifies an acyl-group to the sn-1 position of sn-glycerol 3-phosphate to form 1-acyl-sn-glycerol 3-phosphate (lysophosphatidic acid or LPA). The next three steps are localized to the endoplasmic reticulum membrane. The enzyme 1-acyl-sn-glycerol-3-phosphate acyltransferase converts LPA into phosphatidic acid (1,2-diacyl-sn-glycerol 3-phosphate) by esterifying an acyl-group to the sn-2 position of the glycerol backbone. Next, magnesium-dependent phosphatidate phosphatase catalyzes the conversion of phosphatidic acid into diacylglycerol. Last, the enzyme diacylglycerol O-acyltransferase synthesizes triacylglycerol from diacylglycerol and a fatty acyl-CoA.

## Reactions and transport
1. NADH + Dihydroxyacetone phosphate + Hydrogen Ion => NAD + Glycerol 3-phosphate; catalysed by Glycerol-3-phosphate dehydrogenase [NAD(+)], cytoplasmic (GPD1)
2. Tetradecanoyl-CoA + Glycerol 3-phosphate => Coenzyme A + LPA(14:0/0:0); catalysed by Dihydroxyacetone phosphate acyltransferase (GNPAT)
3. Transport: LPA(14:0/0:0) [Mitochondrial Outer Membrane] => LPA(14:0/0:0) [Endoplasmic Reticulum Membrane]
4. LPA(14:0/0:0) + Myristoleoyl-CoA => Coenzyme A + PA(14:0/14:1(9Z)); catalysed by 1-acyl-sn-glycerol-3-phosphate acyltransferase alpha (AGPAT1)
5. PA(14:0/14:1(9Z)) + Water => DG(14:0/14:1(9Z)/0:0) + Phosphate; catalysed by Lipin 1 (LPIN1)
6. DG(14:0/14:1(9Z)/0:0) + Pentadecanoyl-CoA => Coenzyme A + TG(14:0/14:1(9Z)/15:0); catalysed by Diacylglycerol O-acyltransferase 1 (DGAT1)

## Linked pathways
Glycolysis via Dihydroxyacetone phosphate

## Proteins
Glycerol-3-phosphate dehydrogenase [NAD(+)], cytoplasmic (GPD1, Q5EA88); Dihydroxyacetone phosphate acyltransferase (GNPAT, A4IF87); Lipin 1 (LPIN1, E1BPE8); Diacylglycerol O-acyltransferase 1 (DGAT1, Q8MK44); 1-acyl-sn-glycerol-3-phosphate acyltransferase alpha (AGPAT1, Q95JH2)

## Metabolites
Coenzyme A; DG(14:0/14:1(9Z)/0:0); Dihydroxyacetone phosphate; Glycerol 3-phosphate; Hydrogen Ion; LPA(14:0/0:0); Myristoleoyl-CoA; NAD; NADH; PA(14:0/14:1(9Z)); Pentadecanoyl-CoA; Phosphate; TG(14:0/14:1(9Z)/15:0); Tetradecanoyl-CoA; Water